One subsystem of 1631346.7 (emmamglass/ProbioticsAndWomensHealth), a genome-scale metabolic model of Rubeoparvulum massiliense: 30 reactions and 42 genes.
The model file names no subsystems; reactions are grouped by the subsystem or pathway that their identifiers have in BiGG, VMH, KEGG or MetaCyc, so a group may be only a fragment of its pathway.
Identifiers like bkw:BkAM31D_09970 are KEGG genes, often of other species, which seem to stand in for this genome's matching genes.

1. Creatinine iminohydrolase, EC 3.5.4.1, 3.5.4.21
   Creatinine + H2O + H+ <=> N-Methylhydantoin + NH3  (cytosol)
   Genes: bkw:BkAM31D_09970

2. N4-Acetylaminobutanal:NAD+ oxidoreductase, EC 1.2.1.3
   N4-Acetylaminobutanal + H2O + NAD <=> 4-Acetamidobutanoate + NADH + 2 H+  (cytosol)
   Genes: bcoh:BC6307_14935 or anm:GFC28_419

3. 4-Aminobutyraldehyde:NAD+ oxidoreductase, EC 1.2.1.3
   4-Aminobutanal + H2O + NADP <=> GABA + NADPH + 2 H+  (cytosol)
   Genes: bcoh:BC6307_14935 or anm:GFC28_419

4. 1-pyrroline dehydrogenase, EC 1.2.1.-, 1.2.1.19, 1.2.1.3
   H2O + NAD + 4-Aminobutanal <=> NADH + 2 H+ + GABA  (cytosol)
   Genes: bcoh:BC6307_14935 or anm:GFC28_419

5. 4-Guanidinobutanamide amidohydrolase, EC 3.5.1.4
   4-Guanidinobutanamide + H2O => 4-Guanidinobutanoate + NH3  (cytosol)
   Genes: lagg:B0E33_10030 or baco:OXB_1528 or vei:Veis_0353 or mmet:MCMEM_1022

6. ARGDC, EC 4.1.1.19
   L-Arginine + H+ <=> CO2 + Agmatine  (cytosol)
   Genes: gwc:GWCH70_0963

7. Agmatinase, EC 3.5.3.11
   Agmatine + H2O => Urea + Putrescine  (cytosol)
   Genes: pbj:VN24_05145 or chy:CHY_0471 or bww:bwei_4413

8. Urea:carbon-dioxide ligase (ADP-forming), EC 6.3.4.6
   ATP + Urea + H2CO3 <=> ADP + Phosphate + H+ + Allophanate  (cytosol)
   Genes: hadh:FRZ61_06650

9. Urea-1-carboxylate amidohydrolase, EC 3.5.1.54
   Allophanate + H2O + 3 H+ => 2 CO2 + 2 NH3  (cytosol)
   Genes: rru:Rru_A1505 or ndp:E2C04_14660

10. Acetyl-Coa:Putrescine N-Acetyltransferase, EC 2.3.1.57
   Acetyl-CoA + Putrescine => N-Acetylputrescine + CoA + H+  (cytosol)
   Genes: kpf:IX53_01195 or bwe:BcerKBAB4_1884 or pit:PIN17_A1535

11. L-erythro-4-Hydroxyglutamate:NAD+ oxidoreductase, EC 1.5.1.12, 1.5.99.8
   4-Hydroxy-L-glutamate + NADH + 2 H+ <=> L-4-Hydroxyglutamatesemialdehyde + H2O + NAD  (cytosol)
   Genes: bfm:BP422_28905 or let:O77CONTIG1_03057 or lfp:Y981_08755

12. 2-N-acetyl-L-ornithine:2-oxoglutarate 5-aminotransferase, EC 2.6.1.11
   N-Acetylornithine + 2-Oxoglutarate <=> L-Glutamate + 2-Acetamido-5-oxopentanoate  (cytosol)
   Genes: keb:GXN75_03690 or gli:GLN3_14210

13. L-Glutamate 5-semialdehyde:NAD+ oxidoreductase, EC 1.2.1.88, 1.5.1.12
   H2O + NAD + L-Glutamate5-semialdehyde <=> NADH + L-Glutamate + 2 H+  (cytosol)
   Genes: bfm:BP422_28905 or let:O77CONTIG1_03057 or lfp:Y981_08755

14. Amino-Acid N-Acetyltransferase, EC 2.3.1.1
   Acetyl-CoA + L-Glutamate => CoA + H+ + N-Acetyl-L-glutamate  (cytosol)
   Genes: cthd:CDO33_12115 or bpf:BpOF4_02180 or acp:A2cp1_1084 or psub:Pelsub_P1125

15. ACETYLGLUTKIN-RXN, EC 2.7.2.8
   N-Acetyl-L-glutamate + ATP <=> ADP + n-acetylglutamyl-phosphate  (cytosol)
   Genes: bfd:NCTC4823_02182

16. N-Acetyl-G-Glutamyl-Phosphate Reductase, Irreversible, Mitochondrial, EC 1.2.1.38
   n-acetylglutamyl-phosphate + NADPH + H+ <=> 2-Acetamido-5-oxopentanoate + NADP + Phosphate  (cytosol)
   Genes: bfd:NCTC4823_02181

17. 2-N-acetyl-L-ornithine:L-glutamate N-acetyltransferase, EC 2.3.1.35
   L-Glutamate + N-Acetylornithine <=> Ornithine + N-Acetyl-L-glutamate  (cytosol)
   Genes: bpf:BpOF4_02180

18. Ornithine Decarboxylase, EC 4.1.1.17
   Ornithine + H+ => CO2 + Putrescine  (cytosol)
   Genes: nsh:GXM_10276

19. Carbamoyl-phosphate:L-ornithine carbamoyltransferase, EC 2.1.3.3
   Ornithine + Carbamoylphosphate => Citrulline + Phosphate + H+  (cytosol)
   Genes: stq:Spith_0607 or cad:Curi_c18410 or prd:F7984_16575

20. ATP-L-glutamate 5-phosphotransferase, EC 2.7.2.11
   ATP + L-Glutamate <=> ADP + L-Glutamyl 5-phosphate  (cytosol)
   Genes: bacq:DOE78_24420

21. Glutamate-5-Semialdehyde Dehydrogenase, Glyoxysome, EC 1.2.1.41
   L-Glutamyl 5-phosphate + NADPH + H+ => L-Glutamate5-semialdehyde + NADP + Phosphate  (cytosol)
   Genes: vim:GWK91_15065

22. L-erythro-4-Hydroxyglutamate:2-oxoglutarate aminotransferase, EC 2.6.1.1, 2.6.1.23
   (2S,4R)-2-amino-4-hydroxypentanedioate + 2-Oxoglutarate <=> (2R)-2-hydroxy-4-oxopentanedioate + L-Glutamate  (cytosol)
   Genes: anx:ACH33_12135

23. 1-pyrroline-5-carboxylate reductase, EC 1.5.1.2
   L-Proline + NADP <=> NADPH + 2 H+ + 1-Pyrroline-5-carboxylate  (cytosol)
   Genes: bkw:BkAM31D_06085 or fpla:A4U99_07255 or bgy:BGLY_1384

24. 1-pyrroline-5-carboxylate reductase, EC 1.5.1.2
   NAD + L-Proline <=> NADH + 2 H+ + 1-Pyrroline-5-carboxylate  (cytosol)
   Genes: bkw:BkAM31D_06085 or fpla:A4U99_07255 or bgy:BGLY_1384

25. HPROa, EC 1.5.1.2
   trans-4-Hydroxy-L-proline + NAD <=> 3-Hydroxy-L-1-pyrroline-5-carboxylate + NADH + 2 H+  (cytosol)
   Genes: bkw:BkAM31D_06085 or fpla:A4U99_07255 or bgy:BGLY_1384

26. L-hydroxyproline dehydrogenase (NADP), EC 1.5.1.2
   NADP + trans-4-Hydroxy-L-proline <=> NADPH + 2 H+ + 3-Hydroxy-L-1-pyrroline-5-carboxylate  (cytosol)
   Genes: bkw:BkAM31D_06085 or fpla:A4U99_07255 or bgy:BGLY_1384

27. ARGININE-DEIMINASE-RXN, EC 3.5.3.6
   H2O + L-Arginine => NH3 + Citrulline  (cytosol)
   Genes: btl:BALH_0362

28. Creatinine amidohydrolase, EC 3.5.2.10
   Creatinine + H2O <=> Creatine  (cytosol)
   Genes: crs:FQB35_12790

29. Atp:L-Arginine Nomega-Phosphotransferase, EC 2.7.3.3
   ATP + L-Arginine <=> Phosphoarginine + ADP + H+  (cytosol)
   Genes: nsa:Nitsa_0767

30. Proline Racemase, EC 5.1.1.4
   L-Proline => D-Proline  (cytosol)
   Genes: hdi:HDIA_0807

Genes: bkw:BkAM31D_09970, bcoh:BC6307_14935, anm:GFC28_419, lagg:B0E33_10030, baco:OXB_1528, vei:Veis_0353, mmet:MCMEM_1022, pbj:VN24_05145, chy:CHY_0471, bww:bwei_4413, vim:GWK91_15065, bfd:NCTC4823_02181, bfd:NCTC4823_02182, gwc:GWCH70_0963, bfm:BP422_28905, let:O77CONTIG1_03057, lfp:Y981_08755, nsh:GXM_10276, keb:GXN75_03690, gli:GLN3_14210, cthd:CDO33_12115, bpf:BpOF4_02180, acp:A2cp1_1084, psub:Pelsub_P1125, stq:Spith_0607, cad:Curi_c18410, prd:F7984_16575, kpf:IX53_01195, bwe:BcerKBAB4_1884, pit:PIN17_A1535, bkw:BkAM31D_06085, fpla:A4U99_07255, bgy:BGLY_1384, btl:BALH_0362, rru:Rru_A1505, ndp:E2C04_14660, hadh:FRZ61_06650, crs:FQB35_12790, bacq:DOE78_24420, nsa:Nitsa_0767, hdi:HDIA_0807, anx:ACH33_12135

Subsystem: Arginine and proline metabolism